One subsystem of P3_H7 (Mvgnu/glyclact), a genome-scale metabolic model of an organism or community that the file does not name: 11 reactions and 5 genes.
The model file names no subsystems; reactions are grouped by the subsystem or pathway that their identifiers have in BiGG, VMH, KEGG or MetaCyc, so a group may be only a fragment of its pathway.

1. L-arginine transport via ABC system, EC 3.6.3.21
   L-Arginine [extracellular space] + ATP [cytosol] + H2O [cytosol] → ADP [cytosol] + L-Arginine [cytosol] + H+ [cytosol] + Phosphate [cytosol]
   Genes: NDCMDGGI_00219

2. L-asparagine transport via ABC system
   L-Asparagine [extracellular space] + ATP [cytosol] + H2O [cytosol] → ADP [cytosol] + L-Asparagine [cytosol] + H+ [cytosol] + Phosphate [cytosol]
   Genes: NDCMDGGI_00219

3. Glycine transport via ABC system
   ATP [cytosol] + Glycine [extracellular space] + H2O [cytosol] → ADP [cytosol] + Glycine [cytosol] + H+ [cytosol] + Phosphate [cytosol]
   Genes: NDCMDGGI_00219

4. L-lysine transport via ABC system, EC 3.6.3.21
   ATP [cytosol] + H2O [cytosol] + L-Lysine [extracellular space] → ADP [cytosol] + H+ [cytosol] + L-Lysine [cytosol] + Phosphate [cytosol]
   Genes: NDCMDGGI_00219

5. NAabc
   ATP [cytosol] + H2O [cytosol] + Sodium [extracellular space] → ADP [cytosol] + H+ [cytosol] + Sodium [cytosol] + Phosphate [cytosol]
   Genes: NDCMDGGI_00271

6. NO3abc
   ATP [cytosol] + H2O [cytosol] + Nitrate [extracellular space] → ADP [cytosol] + H+ [cytosol] + Nitrate [cytosol] + Phosphate [cytosol]
   Genes: NDCMDGGI_00754 or (NDCMDGGI_01013 and NDCMDGGI_01027)

7. PHEabc
   ATP [cytosol] + H2O [cytosol] + L-Phenylalanine [extracellular space] → ADP [cytosol] + H+ [cytosol] + L-Phenylalanine [cytosol] + Phosphate [cytosol]
   Genes: NDCMDGGI_00219

8. L-serine transport via ABC system
   ATP [cytosol] + H2O [cytosol] + L-Serine [extracellular space] → ADP [cytosol] + H+ [cytosol] + Phosphate [cytosol] + L-Serine [cytosol]
   Genes: NDCMDGGI_00219

9. L-threonine transport via ABC system
   ATP [cytosol] + H2O [cytosol] + L-Threonine [extracellular space] → ADP [cytosol] + H+ [cytosol] + Phosphate [cytosol] + L-Threonine [cytosol]
   Genes: NDCMDGGI_00219

10. TRPabc
   ATP [cytosol] + H2O [cytosol] + L-Tryptophan [extracellular space] → ADP [cytosol] + H+ [cytosol] + Phosphate [cytosol] + L-Tryptophan [cytosol]
   Genes: NDCMDGGI_00219

11. TYRabc
   ATP [cytosol] + H2O [cytosol] + L-Tyrosine [extracellular space] → ADP [cytosol] + H+ [cytosol] + Phosphate [cytosol] + L-Tyrosine [cytosol]
   Genes: NDCMDGGI_00219

Subsystem: ATP-driven transport